A KEGG organism pathway
Organism: Maribacter sp. MJ134 (Prokaryotes > Bacteria > Bacteroidota > Maribacter)
Genes are placed on KEGG's reference pathway by orthology. The organism may not use every step.
Only part of this genome's gene assignments is listed here.

Genes:
* EJ994_00810: phospho-N-acetylmuramoyl-pentapeptide-transferase [K01000; EC 2.7.8.13]
* alr (EJ994_13775): alanine racemase [K01775; EC 5.1.1.1]
* EJ994_01420: D-alanine--D-alanine ligase [K01921; EC 6.3.2.4]
* murF (EJ994_00285): UDP-N-acetylmuramoyl-tripeptide--D-alanyl-D-alanine ligase [K01929; EC 6.3.2.10]
* murG (EJ994_00825): undecaprenyldiphospho-muramoylpentapeptide beta-N-acetylglucosaminyltransferase [K02563; EC 2.4.1.227]
* EJ994_02600: peptidase M15 [K08641; EC 3.4.13.22]

This pathway is Vancomycin resistance - Maribacter sp. MJ134.
KEGG pathway mare01502
Class: Human Diseases > Drug resistance: antimicrobial
